Bile acid metabolism in Escherichia coli 96 0107
Subsystem of AGORA2 Escherichia coli 96 0107, a genome-scale metabolic model of Escherichia coli 96 0107, version 2.01. It holds 6 reactions and 2 genes.

1. 7-alpha-hydroxysteroid dehydrogenase
   Cholate + Nicotinamide adenine dinucleotide ⇌ 3alpha,12alpha-Dihydroxy-7-oxo-5beta-cholanate + proton + Nicotinamide adenine dinucleotide - reduced  (cytosol)

2. 7-alpha hydroxysteroid dehydrogenase, NAD+ dependent, cholate specific, periplasmatic
   Cholate [periplasm] + Nicotinamide adenine dinucleotide [cytosol] ⇌ 3alpha,12alpha-Dihydroxy-7-oxo-5beta-cholanate [periplasm] + proton [cytosol] + Nicotinamide adenine dinucleotide - reduced [cytosol]

3. 7-alpha hydroxysteroid dehydrogenase, NAD+ dependent, chenodeoxycholate specific, periplasmatic
   chenodeoxycholate [periplasm] + Nicotinamide adenine dinucleotide [cytosol] ⇌ 7-Dehydrochenodeoxycholate [periplasm] + proton [cytosol] + Nicotinamide adenine dinucleotide - reduced [cytosol]

4. Glycodeoxycholate hydrolysis by bile salt hydrolase (EC 3.5.1.24), periplasmatic
   Glycodeoxycholic Acid + Water → deoxycholic acid + Glycine + proton  (periplasm)

5. rxn03289
   3alpha,7alpha,12alpha,24-Tetrahydroxy-5beta-cholestanoyl-CoA + Nicotinamide adenine dinucleotide ⇌ 3alpha,7alpha,12alpha-trihydroxy-24-oxo-5beta-cholestan-26-oyl-CoA(4-) + proton + Nicotinamide adenine dinucleotide - reduced  (cytosol)
   Genes: BD89_RS02200 or BD89_RS09610

6. Taurodeoxycholate hydrolysis by bile salt hydrolase (EC 3.5.1.24), periplasmatic
   Water + Taurodeoxycholic acid → deoxycholic acid + Taurine  (periplasm)

Genes: BD89_RS02200, BD89_RS09610